One subsystem of eco_cell (igem2016-uoft-drylab/gol_FBA), a genome-scale metabolic model of Escherichia coli str. K-12 substr. MG1655: 71 reactions and 56 genes.

1. enterobacterial common antigen transferase (flippase, cytoplasm to periplasm)
   Undecaprenyl-diphospho N-acetylglucosamine-N-acetylmannosaminuronate-N-acetamido-4,6-dideoxy-D-galactose [cytoplasm] -> Undecaprenyl-diphospho N-acetylglucosamine-N-acetylmannosaminuronate-N-acetamido-4,6-dideoxy-D-galactose [periplasm]
   Genes: wzxE

2. enterobacterial common antigen polymerase (periplasm)
   2 Undecaprenyl-diphospho N-acetylglucosamine-N-acetylmannosaminuronate-N-acetamido-4,6-dideoxy-D-galactose -> Undecaprenyl diphosphate + (enterobacterial common antigen)x2 undecaprenyl-diphosphate + H+  (periplasm)
   Genes: wzyE and wzzE

3. enterobacterial common antigen polymerase (periplasm)
   (enterobacterial common antigen)x2 undecaprenyl-diphosphate + Undecaprenyl-diphospho N-acetylglucosamine-N-acetylmannosaminuronate-N-acetamido-4,6-dideoxy-D-galactose -> Undecaprenyl diphosphate + (enterobacterial common antigen)x3 undecaprenyl-diphosphate + H+  (periplasm)
   Genes: wzyE and wzzE

4. enterobacterial common antigen polymerase (periplasm)
   (enterobacterial common antigen)x3 undecaprenyl-diphosphate + Undecaprenyl-diphospho N-acetylglucosamine-N-acetylmannosaminuronate-N-acetamido-4,6-dideoxy-D-galactose -> Undecaprenyl diphosphate + (enterobacterial common antigen)x4 undecaprenyl-diphosphate + H+  (periplasm)
   Genes: wzyE and wzzE

5. enterobacterial common antigen (x4) O-antigen ligase (periplasm)
   core oligosaccharide lipid A + (enterobacterial common antigen)x4 undecaprenyl-diphosphate -> (enterobacterial common antigen)x4 core oligosaccharide lipid A + Undecaprenyl diphosphate + H+  (periplasm)
   Genes: waaL

6. enterobacterial common antigen (x4) core oligosaccharide lipid A transport via ABC system (periplasm to extracellular)
   (enterobacterial common antigen)x4 core oligosaccharide lipid A [periplasm] + H2O [cytoplasm] + ATP [cytoplasm] -> H+ [cytoplasm] + (enterobacterial common antigen)x4 core oligosaccharide lipid A [extracellular] + ADP [cytoplasm] + Phosphate [cytoplasm]
   Genes: lptA and lptB and lptC and lptF and lptG

7. Lipid A core kinase (periplasm)
   Undecaprenyl diphosphate + core oligosaccharide lipid A -> core oligosaccharide lipid A diphosphate + Undecaprenyl phosphate  (periplasm)
   Genes: lpxT

8. core oligosaccharide lipid A diphosphate transport via ABC system (periplasm to extracellular)
   core oligosaccharide lipid A diphosphate [periplasm] + H2O [cytoplasm] + ATP [cytoplasm] -> H+ [cytoplasm] + ADP [cytoplasm] + core oligosaccharide lipid A diphosphate [extracellular] + Phosphate [cytoplasm]
   Genes: lptA and lptB and lptC and lptF and lptG

9. undecaprenyl phosphate transport (cytoplasm to periplasm)
   Undecaprenyl phosphate [periplasm] -> Undecaprenyl phosphate [cytoplasm]

10. undecaprenyl phosphate-L-Ara4FN transferase
   Undecaprenyl phosphate + uridine 5''-diphospho-{beta}-4-deoxy-4-formamido-L-arabinose -> undecaprenyl phosphate-4-amino-4-formyl-L-arabinose + UDP  (cytoplasm)
   Genes: arnC

11. undecaprenyl phosphate-L-Ara4FN formylase
   undecaprenyl phosphate-4-amino-4-formyl-L-arabinose + H2O -> Formate + undecaprenyl phosphate-4-amino-4-deoxy-L-arabinose  (cytoplasm)
   Genes: arnD

12. transport (cytoplasm to periplasm)
   undecaprenyl phosphate-4-amino-4-deoxy-L-arabinose [cytoplasm] -> undecaprenyl phosphate-4-amino-4-deoxy-L-arabinose [periplasm]
   Genes: arnE and arnF

13. 4-amino-4-deoxy-L-arabinotransferase (LPS lipid A modification, periplasmic face of membrane))
   undecaprenyl phosphate-4-amino-4-deoxy-L-arabinose + core oligosaccharide lipid A -> 4-Amino-4-deoxy-L-arabinose modified core oligosaccharide lipid A + Undecaprenyl phosphate  (periplasm)
   Genes: arnT

14. arabinose modified core oligosaccharide lipid A transport via ABC system (periplasm to extracellular)
   4-Amino-4-deoxy-L-arabinose modified core oligosaccharide lipid A [periplasm] + H2O [cytoplasm] + ATP [cytoplasm] -> H+ [cytoplasm] + 4-Amino-4-deoxy-L-arabinose modified core oligosaccharide lipid A [extracellular] + ADP [cytoplasm] + Phosphate [cytoplasm]
   Genes: lptA and lptB and lptC and lptF and lptG

15. KDO(2)-lipid IV A transport via ABC system (periplasm to extracellular)
   KDO(2)-lipid IV(A) [periplasm] + H2O [cytoplasm] + ATP [cytoplasm] -> H+ [cytoplasm] + ADP [cytoplasm] + Phosphate [cytoplasm] + KDO(2)-lipid IV(A) [extracellular]
   Genes: lptA and lptB and lptC and lptF and lptG

16. 3-deoxy -D-manno-octulosonic -acid 8-phosphate synthase, EC 4.1.2.16
   Phosphoenolpyruvate + D-Arabinose 5-phosphate + H2O -> 3-Deoxy-D-manno-octulosonate 8-phosphate + Phosphate  (cytoplasm)
   Genes: kdsA

17. 3-deoxy-manno-octulosonate-8-phosphatase, EC 3.1.3.45
   3-Deoxy-D-manno-octulosonate 8-phosphate + H2O -> 3-Deoxy-D-manno-2-octulosonate + Phosphate  (cytoplasm)
   Genes: kdsC

18. 3-deoxy-manno-octulosonate cytidylyltransferase, EC 2.7.7.38
   3-Deoxy-D-manno-2-octulosonate + CTP -> CMP-3-deoxy-D-manno-octulosonate + Diphosphate  (cytoplasm)
   Genes: kdsB

19. 3-deoxy-D-manno-octulosonic acid transferase, EC 2.4.99.12
   2,3,2'3'-Tetrakis(beta-hydroxymyristoyl)-D-glucosaminyl-1,6-beta-D-glucosamine 1,4'-bisphosphate + CMP-3-deoxy-D-manno-octulosonate -> CMP + H+ + KDO-lipid IV(A)  (cytoplasm)
   Genes: waaA

20. 3-deoxy-D-manno-octulosonic acid transferase, EC 2.4.99.13
   KDO-lipid IV(A) + CMP-3-deoxy-D-manno-octulosonate -> H+ + CMP + KDO(2)-lipid IV(A)  (cytoplasm)
   Genes: waaA

21. Endotoxin Synthesis (lauroyl transferase), EC 2.3.1.241
   Dodecanoyl-ACP (n-C12:0ACP) + KDO(2)-lipid IV(A) -> acyl carrier protein + KDO(2)-lipid IV(A) with laurate  (cytoplasm)
   Genes: lpxL

22. UDP-N-acetylglucosamine acyltransferase, EC 2.3.1.129
   (R)-3-Hydroxytetradecanoyl-[acyl-carrier protein] + UDP-N-acetyl-D-glucosamine <-> acyl carrier protein + UDP-3-O-(3-hydroxytetradecanoyl)-N-acetylglucosamine  (cytoplasm)
   Genes: acpP and lpxA

23. UDP-3-O-acetylglucosamine deacetylase, EC 3.5.1.108
   UDP-3-O-(3-hydroxytetradecanoyl)-N-acetylglucosamine + H2O -> Acetate + UDP-3-O-(3-hydroxytetradecanoyl)-D-glucosamine  (cytoplasm)
   Genes: lpxC

24. UDP-3-O-(3-hydroxymyristoyl)glucosamine acyltransferase, EC 2.3.1.191
   (R)-3-Hydroxytetradecanoyl-[acyl-carrier protein] + UDP-3-O-(3-hydroxytetradecanoyl)-D-glucosamine -> acyl carrier protein + UDP-2,3-bis(3-hydroxytetradecanoyl)glucosamine + H+  (cytoplasm)
   Genes: lpxD

25. Lipid A disaccaride synthase, EC 2.4.1.182
   2,3-Bis(3-hydroxytetradecanoyl)-beta-D-glucosaminyl 1-phosphate + UDP-2,3-bis(3-hydroxytetradecanoyl)glucosamine -> H+ + UDP + Lipid A Disaccharide  (cytoplasm)
   Genes: lpxB

26. Tetraacyldisaccharide 4'kinase, EC 2.7.1.130
   ATP + Lipid A Disaccharide -> ADP + H+ + 2,3,2'3'-Tetrakis(beta-hydroxymyristoyl)-D-glucosaminyl-1,6-beta-D-glucosamine 1,4'-bisphosphate  (cytoplasm)
   Genes: lpxK

27. UDP-sugar hydrolase, EC 3.6.1.54
   UDP-2,3-bis(3-hydroxytetradecanoyl)glucosamine + H2O -> 2 H+ + 2,3-Bis(3-hydroxytetradecanoyl)-beta-D-glucosaminyl 1-phosphate + UMP  (cytoplasm)
   Genes: lpxH

28. Endotoxin Synthesis (myristoyl transferase), EC 2.3.1.243
   Myristoyl-ACP (n-C14:0ACP) + KDO(2)-lipid IV(A) with laurate -> KDO(2)-lipid (A) + acyl carrier protein  (cytoplasm)
   Genes: lpxM

29. heptosyltransferase I (LPS core synthesis), EC 2.4
   KDO(2)-lipid (A) + ADP-L-glycero-D-manno-heptose -> heptosyl-kdo2-lipidA + H+ + ADP  (cytoplasm)
   Genes: waaC

30. heptosyltransferase II (LPS core synthesis), EC 2
   heptosyl-kdo2-lipidA + ADP-L-glycero-D-manno-heptose -> heptosyl-heptosyl-kdo2-lipidA + ADP + H+  (cytoplasm)
   Genes: waaF

31. LPS heptose kinase I (LPS core synthesis)
   heptosyl-heptosyl-kdo2-lipidA + ATP -> ADP + phospho-heptosyl-heptosyl-kdo2-lipidA + H+  (cytoplasm)
   Genes: waaP

32. heptosyltransferase III (LPS core synthesis)
   phospho-heptosyl-heptosyl-kdo2-lipidA + ADP-L-glycero-D-manno-heptose -> ADP + H+ + heptosyl-phospho-heptosyl-heptosyl-kdo2-lipidA  (cytoplasm)
   Genes: waaQ

33. LPS heptose kinase II (LPS core synthesis)
   ATP + heptosyl-phospho-heptosyl-heptosyl-kdo2-lipidA -> ADP + H+ + phospho-heptosyl-phospho-heptosyl-heptosyl-kdo2-lipidA  (cytoplasm)
   Genes: waaY

34. 3-deoxy-D-manno-octulosonic acid transferase III (LPS core biosynthesis)
   phospho-heptosyl-phospho-heptosyl-heptosyl-kdo2-lipidA + CMP-3-deoxy-D-manno-octulosonate -> CMP + H+ + kdo-phospho-heptosyl-phospho-heptosyl-heptosyl-kdo2-lipidA  (cytoplasm)
   Genes: waaZ

35. rhamnosyltransferase I (LPS core biosynthesis)
   dTDP-L-rhamnose + kdo-phospho-heptosyl-phospho-heptosyl-heptosyl-kdo2-lipidA -> dTDP + inner core oligosaccharide lipid A (E coli) + H+  (cytoplasm)
   Genes: waaS

36. glucosyltransferase I (LPS core synthesis)
   UDPglucose + inner core oligosaccharide lipid A (E coli) -> glucosyl-inner core oligosaccharide lipid A + UDP + H+  (cytoplasm)
   Genes: waaG

37. galactosyltransferase I (LPS core synthesis)
   glucosyl-inner core oligosaccharide lipid A + UDPglucose -> galactosyl-glucosyl-inner core oligosaccharide lipid A + UDP + H+  (cytoplasm)
   Genes: waaB

38. glucosyltransferase II (LPS core synthesis)
   galactosyl-glucosyl-inner core oligosaccharide lipid A + UDPglucose -> glucosyl-galactosyl-glucosyl-inner core oligosaccharide lipid A + UDP + H+  (cytoplasm)
   Genes: waaO

39. glucosyltransferase III (LPS core synthesis)
   UDPglucose + glucosyl-galactosyl-glucosyl-inner core oligosaccharide lipid A -> UDP + glucosyl-glucosyl-galactosyl-glucosyl-inner core oligosaccharide lipid A + H+  (cytoplasm)
   Genes: waaJ

40. heptosyltransferase IV (LPS core synthesis), EC 2.4.1.56
   ADP-L-glycero-D-manno-heptose + glucosyl-glucosyl-galactosyl-glucosyl-inner core oligosaccharide lipid A -> ADP + H+ + core oligosaccharide lipid A  (cytoplasm)
   Genes: waaU

41. core oligosaccharide lipid A transport via ABC system (periplasm)
   H2O [cytoplasm] + core oligosaccharide lipid A [cytoplasm] + ATP [cytoplasm] -> H+ [cytoplasm] + core oligosaccharide lipid A [periplasm] + ADP [cytoplasm] + Phosphate [cytoplasm]
   Genes: msbA

42. core oligosaccharide lipid A transport via ABC system (periplasm to extracellular)
   core oligosaccharide lipid A [periplasm] + H2O [cytoplasm] + ATP [cytoplasm] -> H+ [cytoplasm] + core oligosaccharide lipid A [extracellular] + ADP [cytoplasm] + Phosphate [cytoplasm]
   Genes: lptA and lptB and lptC and lptF and lptG

43. core oligosaccharide lipid A:hexadecanoate transferase (n-C16:0) (extracellular membrane)
   core oligosaccharide lipid A + Hexadecanoate (n-C16:0) + H+ -> H2O + hepta-acylated core oligosaccharide lipid A (E. coli)  (extracellular)
   Genes: pagP

44. O16 anitgen (x4) ligase (periplasm)
   (O16 antigen)x4 undecaprenyl diphosphate + core oligosaccharide lipid A -> Undecaprenyl diphosphate + H+ + (O16 antigen)x4 core oligosaccharide lipid A  (periplasm)
   Genes: waaL

45. O16 antigen (x4) core oligosaccharide lipid A transport via ABC system (periplasm to extracellular)
   (O16 antigen)x4 core oligosaccharide lipid A [periplasm] + H2O [cytoplasm] + ATP [cytoplasm] -> H+ [cytoplasm] + (O16 antigen)x4 core oligosaccharide lipid A [extracellular] + ADP [cytoplasm] + Phosphate [cytoplasm]
   Genes: lptA and lptB and lptC and lptF and lptG

46. lipid A transport via ABC system (periplasm)
   KDO(2)-lipid (A) [cytoplasm] + H2O [cytoplasm] + ATP [cytoplasm] -> H+ [cytoplasm] + KDO(2)-lipid (A) [periplasm] + ADP [cytoplasm] + Phosphate [cytoplasm]
   Genes: msbA

47. lipid A transport via ABC system (periplasm to extracellular)
   KDO(2)-lipid (A) [periplasm] + H2O [cytoplasm] + ATP [cytoplasm] -> H+ [cytoplasm] + ADP [cytoplasm] + Phosphate [cytoplasm] + KDO(2)-lipid (A) [extracellular]
   Genes: lptA and lptB and lptC and lptF and lptG

48. Lipid A:hexadecanoate transferase (n-C16:0) (extracellular membrane)
   Hexadecanoate (n-C16:0) + H+ + KDO(2)-lipid (A) -> H2O + hepta-acylated KDO(2)-lipid (A)  (extracellular)
   Genes: pagP

49. phosphoethanolamine transferase (c-C16:1)
   phosphatidylethanolamine (dihexadec-9enoyl, n-C16:1) + KDO(2)-lipid (A) -> phosphoethanolamine KDO(2)-lipid (A) + 1,2-Diacyl-sn-glycerol (dihexadec-9-enoyl, n-C16:1)  (periplasm)
   Genes: eptB

50. phosphoethanolamine lipid A transport via ABC system (periplasm to extracellular)
   phosphoethanolamine KDO(2)-lipid (A) [periplasm] + H2O [cytoplasm] + ATP [cytoplasm] -> H+ [cytoplasm] + ADP [cytoplasm] + phosphoethanolamine KDO(2)-lipid (A) [extracellular] + Phosphate [cytoplasm]
   Genes: lptA and lptB and lptC and lptF and lptG

51. phosphoethanolamine transferase (c-C16:1)
   KDO(2)-lipid (A) + phosphatidylethanolamine (dioctadec-11-enoyl, n-C18:1) -> 1,2-Diacyl-sn-glycerol (dioctadec-11-enoyl, n-C18:1) + phosphoethanolamine KDO(2)-lipid (A)  (periplasm)
   Genes: eptB

52. Endotoxin Synthesis (palmitoleoyl ACP)
   cis-hexadec-9-enoyl-[acyl-carrier protein] (n-C16:1) + KDO(2)-lipid IV(A) -> acyl carrier protein + KDO(2)-lipid IV(A) with palmitoleoyl  (cytoplasm)
   Genes: lpxP

53. Endotoxin Synthesis (myristoyl transferase)
   Myristoyl-ACP (n-C14:0ACP) + KDO(2)-lipid IV(A) with palmitoleoyl -> acyl carrier protein + cold adapted KDO(2)-lipid (A)  (cytoplasm)
   Genes: lpxM

54. lipid (cold) A transport via ABC system (periplasm)
   cold adapted KDO(2)-lipid (A) [cytoplasm] + H2O [cytoplasm] + ATP [cytoplasm] -> H+ [cytoplasm] + cold adapted KDO(2)-lipid (A) [periplasm] + ADP [cytoplasm] + Phosphate [cytoplasm]
   Genes: msbA

55. cold lipid A transport via ABC system (periplasm to extracellular)
   cold adapted KDO(2)-lipid (A) [periplasm] + H2O [cytoplasm] + ATP [cytoplasm] -> H+ [cytoplasm] + cold adapted KDO(2)-lipid (A) [extracellular] + ADP [cytoplasm] + Phosphate [cytoplasm]
   Genes: lptA and lptB and lptC and lptF and lptG

56. rhamanosyl-N-acetylglucosamyl-undecaprenyl diphosphate O-acetyltransferase (LPS O16 antigen biosynthesis)
   Acetyl-CoA + rhamanosyl-N-acetylglucosamyl-undecaprenyl diphosphate -> Coenzyme A + O-acetyl-rhamanosyl-N-acetylglucosamyl-undecaprenyl diphosphate  (cytoplasm)
   Genes: wbbJ

57. glucosyltransferase I (LPS O16 antigen biosynthesis)
   O-acetyl-rhamanosyl-N-acetylglucosamyl-undecaprenyl diphosphate + UDPglucose -> glucosyl-O-acetyl-rhamanosyl-N-acetylglucosamyl-undecaprenyl diphosphate + UDP + H+  (cytoplasm)
   Genes: wbbK

58. galactofuranosyltransferase (LPS O16 antigen biosynthesis)
   UDP-D-galacto-1,4-furanose + glucosyl-O-acetyl-rhamanosyl-N-acetylglucosamyl-undecaprenyl diphosphate -> H+ + galactofuranosyl-glucosyl-O-acetyl-rhamanosyl-N-acetylglucosamyl-undecaprenyl diphosphate + UDP  (cytoplasm)
   Genes: wbbI

59. glucosyltransferase II (LPS O16 antigen biosynthesis)
   UDPglucose + galactofuranosyl-glucosyl-O-acetyl-rhamanosyl-N-acetylglucosamyl-undecaprenyl diphosphate -> UDP + O16 antigen undecaprenyl diphosphate + H+  (cytoplasm)

60. O16 antigen (flippase, cytoplasm to periplasm)
   O16 antigen undecaprenyl diphosphate [cytoplasm] -> O16 antigen undecaprenyl diphosphate [periplasm]
   Genes: rfbX

61. O16 antigen polymerase (periplasm)
   2 O16 antigen undecaprenyl diphosphate -> (O16 antigen)x2 undecaprenyl diphosphate + Undecaprenyl diphosphate + H+  (periplasm)
   Genes: wbbH and wzzB

62. O16 antigen polymerase (periplasm)
   (O16 antigen)x2 undecaprenyl diphosphate + O16 antigen undecaprenyl diphosphate -> Undecaprenyl diphosphate + (O16 antigen)x3 undecaprenyl diphosphate + H+  (periplasm)
   Genes: wbbH and wzzB

63. O16 antigen polymerase (periplasm)
   (O16 antigen)x3 undecaprenyl diphosphate + O16 antigen undecaprenyl diphosphate -> Undecaprenyl diphosphate + (O16 antigen)x4 undecaprenyl diphosphate + H+  (periplasm)
   Genes: wbbH and wzzB

64. sedoheptulose 7-phosphate isomerase, EC 5.3.1.28
   Sedoheptulose 7-phosphate -> D-Glycero-D-manno-heptose 7-phosphate  (cytoplasm)
   Genes: gmhA

65. D-glycero-D-manno-heptose 7-phosphate kinase
   D-Glycero-D-manno-heptose 7-phosphate + ATP -> ADP + H+ + D-Glycero-D-manno-heptose 1,7-bisphosphate  (cytoplasm)
   Genes: hldE

66. D-glycero-D-manno-heptose 1,7-bisphosphate phosphatase
   D-Glycero-D-manno-heptose 1,7-bisphosphate + H2O -> D-Glycero-D-manno-heptose 1-phosphate + Phosphate  (cytoplasm)
   Genes: gmhB

67. D-glycero-D-manno-hepose 1-phosphate adenyltransferase, EC 2.7.7.70
   D-Glycero-D-manno-heptose 1-phosphate + ATP + H+ -> Diphosphate + ADP-D-glycero-D-manno-heptose  (cytoplasm)
   Genes: hldE

68. ADP-D-glycero-D-manno-heptose epimerase, EC 5.1.3.20
   ADP-D-glycero-D-manno-heptose -> ADP-L-glycero-D-manno-heptose  (cytoplasm)
   Genes: rfaD

69. UDP-glucuronate C-4'' decarboxylase, EC 1.1.1.305
   Nicotinamide adenine dinucleotide + UDP-D-glucuronate -> Nicotinamide adenine dinucleotide - reduced + UDP-4-keto-pyranose + CO2  (cytoplasm)
   Genes: arnA

70. UDP-4''-ketopentose:UDP-4-amino-4-deoxy-L-arabinose aminotransferase, EC 2.6.1.87
   UDP-4-keto-pyranose + L-Glutamate <-> uridine 5''-diphospho-{beta}-4-deoxy-4-amino-L-arabinose + 2-Oxoglutarate  (cytoplasm)
   Genes: arnB

71. UDP-L-Ara4N formyltransferase, EC 2.1.2.13
   uridine 5''-diphospho-{beta}-4-deoxy-4-amino-L-arabinose + 10-Formyltetrahydrofolate -> 5,6,7,8-Tetrahydrofolate + H+ + uridine 5''-diphospho-{beta}-4-deoxy-4-formamido-L-arabinose  (cytoplasm)
   Genes: arnA

Subsystem: Lipopolysaccharide Biosynthesis / Recycling